Cysteine and methionine metabolism in Corynebacterium pseudotuberculosis 267
Subsystem of Path2Models BMID000000142514, a genome-scale metabolic model of Corynebacterium pseudotuberculosis 267. It holds 18 reactions and 16 genes.
The model assigns no subsystems; reactions are grouped by the KEGG pathway of their KEGG reaction, so a group may be only a fragment of its pathway. Arrows are two-way because the pipeline did not curate directions.

- H2O + L-cystathionine dizwitterion ⇌ homocysteine zwitterion + L-serine in the intracellular. L-serine hydro-lyase (adding homocysteine; L-cystathionine-forming) (EC 4.2.1.22), encoded by Cp267_0647.
- L-methionine zwitterion + (6S)-5,6,7,8-tetrahydrofolate ⇌ homocysteine zwitterion + 5-methyltetrahydrofolate(2-) in the intracellular. 5-Methyltetrahydrofolate:L-homocysteine S-methyltransferase (EC 2.1.1.13, 2.1.1.14), encoded by Cp267_1098.
- S-adenosyl-L-homocysteine + H2O ⇌ homocysteine zwitterion + adenosine in the intracellular. S-Adenosyl-L-homocysteine hydrolase (EC 3.3.1.1), encoded by Cp267_0536.
- O-acetyl-L-homoserine zwitterion + hydrogen sulfide ⇌ homocysteine zwitterion + acetate in the intracellular. O-acetyl-L-homoserine:hydrogen sulfide S-(3-amino-3-carboxypropyl)transferase (EC 2.5.1.49, 4.2.99.10, 4.2.99.8), encoded by Cp267_0476.
- acetate + L-cysteine zwitterion ⇌ O-acetyl-L-serine zwitterion + hydrogen sulfide in the intracellular. O3-acetyl-L-serine:hydrogen-sulfide 2-amino-2-carboxyethyltransferase (EC 2.5.1.47, 2.5.1.49, 2.5.1.65, 4.2.99.8), encoded by Cp267_1768.
- CoA + O-acetyl-L-serine zwitterion ⇌ acetyl-CoA(4-) + L-serine in the intracellular. acetyl-CoA:L-serine O-acetyltransferase (EC 2.3.1.30), encoded by Cp267_1769.
- 2-aminoacrylic acid + H2O ⇌ L-serine in the intracellular. L-Serine hydro-lyase (EC 4.3.1.17), encoded by Cp267_0381 or Cp267_1210.
- H(+) + thioredoxin + trioxidosulfanidosulfate(1-) + O-acetyl-L-homoserine zwitterion ⇌ homocysteine zwitterion + thioredoxin disulfide + acetate + HSO(3)(-) in the intracellular. O-acetyl-L-homoserine acetate-lyase (L-homocysteine forming) (EC 2.5.1.49), encoded by Cp267_0476.
- H(+) + S-adenosyl-L-homocysteine + L-methionine zwitterion ⇌ homocysteine zwitterion + S-adenosyl-L-methionine in the intracellular. S-Adenosyl-L-methionine:L-homocysteine S-methyltransferase (EC 2.1.1.-, 2.1.1.10), encoded by Cp267_1098.
- H2O + ATP + L-methionine zwitterion ⇌ diphosphate(3-) + S-adenosyl-L-methionine + phosphate in the intracellular. ATP:L-methionine S-adenosyltransferase (EC 2.5.1.6), encoded by Cp267_1173.
- homocysteine zwitterion + betaine ⇌ N,N-dimethylglycine zwitterion + L-methionine zwitterion in the intracellular. Trimethylaminoacetate:L-homosysteine S-methyltransferase (EC 2.1.1.5), encoded by Cp267_1098.
- homocysteine zwitterion + 5-methyltetrahydropteroyltri-L-glutamate(4-) ⇌ tetrahydropteroyltri-L-glutamate(4-) + L-methionine zwitterion in the intracellular. 5-Methyltetrahydropteroyltri-L-glutamate:L-homocysteine S-methyltransferase (EC 2.1.1.14), encoded by Cp267_1098.
- pyruvate + trioxidosulfanidosulfate(1-) ⇌ 3-mercaptopyruvate + HSO(3)(-) in the intracellular. 3-Mercaptopyruvate:cyanide sulfurtransferase (EC 2.8.1.2), encoded by Cp267_0498 or Cp267_1937.
- H(+) + NADH(2-) + 3-mercaptopyruvate ⇌ NAD(+) + 3-Mercaptolactate in the intracellular. 3-Mercaptolactate:NAD+ oxidoreductase (EC 1.1.1.27), encoded by Cp267_0316 or Cp267_2066.
- H(+) + NADH(2-) + L-aspartate 4-semialdehyde ⇌ L-homoserine zwitterion + NAD(+) in the intracellular. L-Homoserine:NAD+ oxidoreductase (EC 1.1.1.3), encoded by Cp267_0867.
- H(+) + L-aspartate 4-semialdehyde + NADPH ⇌ L-homoserine zwitterion + NADP(+) in the intracellular. L-homoserine:NADP+ oxidoreductase (EC 1.1.1.3), encoded by Cp267_0867.
- H(+) + 4-phosphonato-L-aspartic acid(2-) + NADPH ⇌ L-aspartate 4-semialdehyde + NADP(+) + phosphate in the intracellular. L-Aspartate-4-semialdehyde:NADP+ oxidoreductase (phosphorylating) (EC 1.2.1.11), encoded by Cp267_0182.
- ATP + L-aspartate(1-) ⇌ 4-phosphonato-L-aspartic acid(2-) + ADP in the intracellular. ATP:L-aspartate 4-phosphotransferase (EC 2.7.2.4), encoded by Cp267_0179.

Genes: Cp267_0647, Cp267_0179, Cp267_0182, Cp267_0867, Cp267_1098, Cp267_1173, Cp267_0536, Cp267_1768, Cp267_1769, Cp267_0381, Cp267_1210, Cp267_0498, Cp267_1937, Cp267_0316, Cp267_2066, Cp267_0476